GCA_014931415.1 (dienerlab/2026_strain_course): S-methyl-5'-thioadenosine degradation I
Organism: an organism or community that the file does not name
4 reactions and 1 gene.

- H2O + S-Adenosyl-homocysteine <=> Adenine + S-Ribosylhomocysteine in the cytosol. S-Adenosyl-L-homocysteine homocysteinylribohydrolase (EC 3.2.2.9), encoded by CP063121_1_1583.
- H2O + 5-Methylthioadenosine <=> Adenine + 5-Methylthio-D-ribose in the cytosol. Methylthioadenosine methylthioribohydrolase (EC 3.2.2.9), encoded by CP063121_1_1583.
- H2O + 5'-Deoxyadenosine <=> Adenine + 5'-deoxyribose in the cytosol. 5'-deoxyadenosine nuclosidase (EC 3.2.2.9), encoded by CP063121_1_1583.
- H2O + 5'-Deoxyadenosine <=> Adenine + 5-Deoxy-D-ribose in the cytosol. 5'-deoxyadenosine nuclosidase (EC 3.2.2.9), encoded by CP063121_1_1583.